One subsystem of BiGGr 562_13747, a genome-scale metabolic model of Escherichia coli (genome 562.13747): 19 reactions and 25 genes.
The model file names no subsystems; reactions are grouped by the subsystem or pathway that their identifiers have in BiGG, VMH, KEGG or MetaCyc, so a group may be only a fragment of its pathway.

1. succinyl-diaminopimelate desuccinylase, EC 3.5.1.18
   water + N-(3-carboxylatopropionyl)-LL-2,6-diaminopimelate(2-) -> (2S,6S)-2,6-diaminopimelic acid dizwitterion + succinate(2-)  (cytosol)
   Genes: DBMFNDLI_03578

2. diaminopimelate epimerase, EC 5.1.1.7
   (2S,6S)-2,6-diaminopimelic acid dizwitterion <-> meso-2,6-diaminopimelic acid dizwitterion  (cytosol)
   Genes: DBMFNDLI_01493

3. diaminopimelate decarboxylase, EC 4.1.1.20
   meso-2,6-diaminopimelic acid dizwitterion + hydron -> carbon dioxide + L-lysinium(1+)  (cytosol)
   Genes: DBMFNDLI_02581

4. lysine 2,3-aminomutase, EC 5.4.3.2
   L-lysinium(1+) <-> (3S)-3,6-diammoniohexanoate  (cytosol)
   Genes: DBMFNDLI_01063

5. lysine decarboxylase, EC 4.1.1.18
   hydron + L-lysinium(1+) -> cadaverine(2+) + carbon dioxide  (cytosol)
   Genes: DBMFNDLI_00633 or DBMFNDLI_01148

6. homoserine kinase, EC 2.7.1.39
   ATP(4-) + L-homoserine -> ADP(3-) + hydron + O-phosphonato-L-homoserine(2-)  (cytosol)
   Genes: DBMFNDLI_00811

7. aspartate kinase, EC 2.7.2.4
   L-aspartate(1-) + ATP(4-) <-> 4-phosphonato-L-aspartic acid(2-) + ADP(3-)  (cytosol)
   Genes: DBMFNDLI_00812 or DBMFNDLI_01351 or DBMFNDLI_01263

8. aspartate-semialdehyde dehydrogenase, EC 1.2.1.11
   L-aspartic acid 4-semialdehyde + NADP(3-) + hydrogenphosphate <-> 4-phosphonato-L-aspartic acid(2-) + hydron + NADPH(4-)  (cytosol)
   Genes: DBMFNDLI_01896

9. dihydrodipicolinate reductase (NADPH), EC 1.3.1.26
   (S)-2,3-dihydrodipicolinate(2-) + hydron + NADPH(4-) -> NADP(3-) + (S)-2,3,4,5-tetrahydrodipicolinate(2-)  (cytosol)
   Genes: DBMFNDLI_00783

10. homoserine dehydrogenase (NADPH), EC 1.1.1.3
   L-homoserine + NADP(3-) <-> L-aspartic acid 4-semialdehyde + hydron + NADPH(4-)  (cytosol)
   Genes: DBMFNDLI_01351 or DBMFNDLI_00812

11. dihydrodipicolinate synthase
   L-aspartic acid 4-semialdehyde + pyruvate -> (S)-2,3-dihydrodipicolinate(2-) + 2 water + hydron  (cytosol)
   Genes: DBMFNDLI_03568

12. L-allo-threonine dehydrogenase, EC 1.1.1.381
   L-allothreonine zwitterion + NADP(3-) <-> L-2-amino-3-oxobutanoic acid + hydron + NADPH(4-)  (cytosol)
   Genes: DBMFNDLI_05191

13. L-2-amino-3-oxobutanoate decarboxylation (spontaneous), EC 1.1.1.381
   L-2-amino-3-oxobutanoic acid + hydron -> ammonioacetone + carbon dioxide  (cytosol)
   Genes: none (spontaneous)

14. aminopropanol dehydrogenase reversible, EC 1.1.1.75, 2.3.1.37
   ammonioacetone + hydron + NADH(2-) <-> (2R)-2-hydroxypropylammonium + NAD(1-)  (cytosol)
   Genes: DBMFNDLI_01346

15. tetrahydrodipicolinate succinylase, EC 2.3.1.117
   water + succinyl-CoA(5-) + (S)-2,3,4,5-tetrahydrodipicolinate(2-) -> coenzyme A(4-) + L-2-succinylamino-6-oxoheptanedioate(3-)  (cytosol)
   Genes: DBMFNDLI_00654

16. succinyldiaminopimelate transaminase, EC 2.6.1.17
   2-oxoglutarate(2-) + N-(3-carboxylatopropionyl)-LL-2,6-diaminopimelate(2-) <-> L-glutamate(1-) + L-2-succinylamino-6-oxoheptanedioate(3-)  (cytosol)
   Genes: DBMFNDLI_01971 or DBMFNDLI_04905 or DBMFNDLI_03120 or DBMFNDLI_02793 or DBMFNDLI_04367

17. phospho-L-threonine phosphatase (periplasmic), EC 3.1.3
   water + O-phosphonato-L-threonine(2-) -> hydrogenphosphate + L-threonine zwitterion  (periplasm)
   Genes: DBMFNDLI_01229 or DBMFNDLI_00457

18. L-allo-Threonine Aldolase
   L-allothreonine zwitterion -> acetaldehyde + glycine  (cytosol)
   Genes: DBMFNDLI_03489 or DBMFNDLI_04330

19. Threonine aldolase, EC 4.1.2.48, 4.1.2.5
   L-threonine zwitterion -> acetaldehyde + glycine  (cytosol)
   Genes: DBMFNDLI_03489 or DBMFNDLI_04330

Genes: DBMFNDLI_01063, DBMFNDLI_03578, DBMFNDLI_01493, DBMFNDLI_00783, DBMFNDLI_00811, DBMFNDLI_01971, DBMFNDLI_04905, DBMFNDLI_03120, DBMFNDLI_02793, DBMFNDLI_04367, DBMFNDLI_03568, DBMFNDLI_00812, DBMFNDLI_01351, DBMFNDLI_01263, DBMFNDLI_01896, DBMFNDLI_02581, DBMFNDLI_01229, DBMFNDLI_00457, DBMFNDLI_00633, DBMFNDLI_01148, DBMFNDLI_00654, DBMFNDLI_03489, DBMFNDLI_04330, DBMFNDLI_05191, DBMFNDLI_01346

Subsystem: Threonine and Lysine Metabolism